Dhyd_core_0626_SEED_model (TANG-Wentao/SRP_MetabolicModel): Purine metabolism
Organism: an organism or community that the file does not name
3 reactions and 2 genes.
The model file names no subsystems; reactions are grouped by the subsystem or pathway that their identifiers have in BiGG, VMH, KEGG or MetaCyc, so a group may be only a fragment of its pathway.

reaction | equation | compartment | EC | gene rule | PMID
ATP phosphohydrolase (protein-secreting) | H2O + ATP -> H+ + ADP + Phosphate | cytosol_0 | 3.6.1.3, 3.6.3.15, 3.6.3.50, 3.6.3.51, 3.6.3.52, 3.6.4.1, 3.6.4.10, 3.6.4.11, 3.6.4.12, 3.6.4.13, 3.6.4.2, 3.6.4.4, 3.6.4.5, 3.6.4.6, 3.6.4.7, 3.6.4.8, 3.6.4.9 | unknown gene | -
ATP:AMP phosphotransferase | H+ + AMP + ATP -> 2 ADP | cytosol_0 | 2.7.4.3 | DESAM_RS11890 | -
ATP:sulfate adenylyltransferase | ATP + Sulfate -> PPi + APS | cytosol_0 | 2.7.7.4 | DESAM_RS03810 | -